A KEGG organism pathway
Organism: Shigella flexneri 8401 (serotype 5b) (Prokaryotes > Bacteria > Enterobacteria > Shigella)
Genes are placed on KEGG's reference pathway by orthology. The organism may not use every step.

## Reaction sequence 1
1. Pyruvate => (S)-2-Acetolactate. (S)-2-Acetolactate + CO2 <=> 2 Pyruvate (R00226, EC 2.2.1.6). Catalysed by acetolactate synthase I/II/III large subunit: ilvI (SFV_0068), ilvG (SFV_3734), ilvB (SFV_3838); acetolactate synthase I/III small subunit: ilvH (SFV_0069), ilvN (SFV_3839); acetolactate synthase II small subunit: ilvM (SFV_3733).
2. (S)-2-Acetolactate <=> 3-Hydroxy-3-methyl-2-oxobutanoic acid (R05071, EC 1.1.1.86). Catalysed by ketol-acid reductoisomerase: ilvC (SFV_3729).
3. 3-Hydroxy-3-methyl-2-oxobutanoic acid <=> (R)-2,3-Dihydroxy-3-methylbutanoate. (R)-2,3-Dihydroxy-3-methylbutanoate + NADP+ <=> 3-Hydroxy-3-methyl-2-oxobutanoic acid + NADPH + H+ (R04440, EC 1.1.1.86). Catalysed by ketol-acid reductoisomerase: ilvC.
* Alternative to steps 2-3: (S)-2-Acetolactate => (R)-2,3-Dihydroxy-3-methylbutanoate. (R)-2,3-Dihydroxy-3-methylbutanoate + NADP+ <=> (S)-2-Acetolactate + NADPH + H+ (R04439, EC 1.1.1.86). Catalysed by ketol-acid reductoisomerase: ilvC.
4. (R)-2,3-Dihydroxy-3-methylbutanoate => 3-Methyl-2-oxobutanoic acid. (R)-2,3-Dihydroxy-3-methylbutanoate <=> 3-Methyl-2-oxobutanoic acid + H2O (R04441, EC 4.2.1.9). Catalysed by dihydroxy-acid dehydratase: ilvD (SFV_3731).
5. 3-Methyl-2-oxobutanoic acid => L-Valine. L-Valine + 2-Oxoglutarate <=> 3-Methyl-2-oxobutanoic acid + L-Glutamate (R01214, EC 2.6.1.42). Catalysed by branched-chain amino acid aminotransferase: ilvE (SFV_3732).
6. New starting compound: 2-Oxobutanoate => (S)-2-Aceto-2-hydroxybutanoate. Pyruvate + 2-Oxobutanoate <=> (S)-2-Aceto-2-hydroxybutanoate + CO2 (R08648, EC 2.2.1.6). Catalysed by acetolactate synthase I/II/III large subunit: ilvI, ilvG, ilvB; acetolactate synthase I/III small subunit: ilvH, ilvN; acetolactate synthase II small subunit: ilvM.
7. (S)-2-Aceto-2-hydroxybutanoate <=> (R)-3-Hydroxy-3-methyl-2-oxopentanoate (R05069, EC 1.1.1.86). Catalysed by ketol-acid reductoisomerase: ilvC.
8. (R)-3-Hydroxy-3-methyl-2-oxopentanoate <=> (R)-2,3-Dihydroxy-3-methylpentanoate. (R)-2,3-Dihydroxy-3-methylpentanoate + NADP+ <=> (R)-3-Hydroxy-3-methyl-2-oxopentanoate + NADPH + H+ (R05068, EC 1.1.1.86). Catalysed by ketol-acid reductoisomerase: ilvC.
9. (R)-2,3-Dihydroxy-3-methylpentanoate => (S)-3-Methyl-2-oxopentanoic acid. (R)-2,3-Dihydroxy-3-methylpentanoate <=> (S)-3-Methyl-2-oxopentanoic acid + H2O (R05070, EC 4.2.1.9). Catalysed by dihydroxy-acid dehydratase: ilvD.
10. (S)-3-Methyl-2-oxopentanoic acid => L-Isoleucine. L-Isoleucine + 2-Oxoglutarate <=> (S)-3-Methyl-2-oxopentanoic acid + L-Glutamate (R02199, EC 2.6.1.42). Catalysed by branched-chain amino acid aminotransferase: ilvE.

## Reaction sequence 2
1. 3-Methyl-2-oxobutanoic acid + Acetyl-CoA => alpha-Isopropylmalate. alpha-Isopropylmalate + CoA <=> Acetyl-CoA + 3-Methyl-2-oxobutanoic acid + H2O (R01213, EC 2.3.3.13). Catalysed by 2-isopropylmalate synthase: leuA (SFV_0066).
2. alpha-Isopropylmalate <=> (2R,3S)-3-Isopropylmalate. alpha-Isopropylmalate <=> 2-Isopropylmaleate + H2O (R03968, EC 4.2.1.33). Catalysed by 3-isopropylmalate/(R)-2-methylmalate dehydratase large subunit: leuC (SFV_0064); 3-isopropylmalate/(R)-2-methylmalate dehydratase small subunit: leuD (SFV_0063). Then: (2R,3S)-3-Isopropylmalate <=> 2-Isopropylmaleate + H2O (R04001, EC 4.2.1.33). Catalysed by 3-isopropylmalate/(R)-2-methylmalate dehydratase large subunit: leuC; 3-isopropylmalate/(R)-2-methylmalate dehydratase small subunit: leuD.
3. (2R,3S)-3-Isopropylmalate => 4-Methyl-2-oxopentanoate. (2R,3S)-3-Isopropylmalate + NAD+ <=> (2S)-2-Isopropyl-3-oxosuccinate + NADH + H+ (R04426, EC 1.1.1.85). Catalysed by 3-isopropylmalate dehydrogenase: leuB (SFV_0065). Then: 4-Methyl-2-oxopentanoate + CO2 <=> (2S)-2-Isopropyl-3-oxosuccinate (R01652). Non-enzymatic.

## Reaction sequence 3 (genes listed for only part of it)
1. Pyruvate => (R)-2-Methylmalate. Reaction R07399. No gene is listed for this step.
2. (R)-2-Methylmalate => 2-Methylmaleate. (R)-2-Methylmalate <=> 2-Methylmaleate + H2O (R03896, EC 4.2.1.35). Catalysed by 3-isopropylmalate/(R)-2-methylmalate dehydratase large subunit: leuC; 3-isopropylmalate/(R)-2-methylmalate dehydratase small subunit: leuD.
3. 2-Methylmaleate => D-erythro-3-Methylmalate. 2-Methylmaleate + H2O <=> D-erythro-3-Methylmalate (R03898, EC 4.2.1.35). Catalysed by 3-isopropylmalate/(R)-2-methylmalate dehydratase large subunit: leuC; 3-isopropylmalate/(R)-2-methylmalate dehydratase small subunit: leuD.
4. D-erythro-3-Methylmalate => 2-Oxobutanoate. 2-Oxobutanoate + CO2 + NADH + H+ <=> D-erythro-3-Methylmalate + NAD+ (R00994, EC 1.1.1.85). Catalysed by 3-isopropylmalate dehydrogenase: leuB.

## Further reactions
* L-Threonine => 2-Oxobutanoate. L-Threonine <=> 2-Oxobutanoate + Ammonia (R00996, EC 4.3.1.19). Catalysed by threonine dehydratase: tdcB (SFV_3158), ilvA (SFV_3730).
* 3-Methyl-2-oxobutanoic acid <=> L-Valine. L-Valine + Pyruvate <=> 3-Methyl-2-oxobutanoic acid + L-Alanine (R01215, EC 2.6.1.66). Catalysed by valine--pyruvate aminotransferase: avtA (SFV_3968); alanine-synthesizing transaminase: SFV_2357.
* L-Leucine <=> 4-Methyl-2-oxopentanoate. L-Leucine + 2-Oxoglutarate <=> 4-Methyl-2-oxopentanoate + L-Glutamate (R01090, EC 2.6.1.42). Catalysed by branched-chain amino acid aminotransferase: ilvE.

The pathway described above: Valine, leucine and isoleucine biosynthesis - Shigella flexneri 8401 (serotype 5b)
KEGG pathway sfv00290
Class: Metabolism > Amino acid metabolism

## Modules complete in this genome
* Valine/isoleucine biosynthesis, pyruvate => valine / 2-oxobutanoate => isoleucine (M00019)
* Isoleucine biosynthesis, threonine => 2-oxobutanoate => isoleucine (M00570)
* Leucine biosynthesis, 2-oxoisovalerate => 2-oxoisocaproate (M00432)
